Biosynthesis of secondary metabolites - Burkholderia oklahomensis C6786 (part 3 of 3)
KEGG pathway boc01110
Organism: Burkholderia oklahomensis C6786 (Prokaryotes > Bacteria > Betaproteobacteria > Burkholderia)
The steps and any description are KEGG's general ones. This genome's genes are matched to them by orthology.

Further reactions
- Phosphatidyl-N-methylethanolamine <=> Phosphatidyl-N-dimethylethanolamine. S-Adenosyl-L-methionine + Phosphatidyl-N-methylethanolamine <=> S-Adenosyl-L-homocysteine + Phosphatidyl-N-dimethylethanolamine (R03424, EC 2.1.1.71). Catalysed by phosphatidylethanolamine/phosphatidyl-N-methylethanolamine N-methyltransferase: BG90_2562.
- Phosphatidyl-N-dimethylethanolamine <=> Phosphatidylcholine. S-Adenosyl-L-methionine + Phosphatidyl-N-dimethylethanolamine <=> S-Adenosyl-L-homocysteine + Phosphatidylcholine (R01320, EC 2.1.1.71). Catalysed by phosphatidylethanolamine/phosphatidyl-N-methylethanolamine N-methyltransferase: BG90_2562.
- ADP <=> ATP. ATP + NDP <=> ADP + Nucleoside triphosphate (R00331, EC 2.7.4.6). Catalysed by nucleoside-diphosphate kinase: BG90_3215.
- L-Glutamate 5-semialdehyde <=> L-Glutamyl 5-phosphate. L-Glutamate 5-semialdehyde + Orthophosphate + NADP+ <=> L-Glutamyl 5-phosphate + NADPH + H+ (R03313, EC 1.2.1.41). Catalysed by glutamate-5-semialdehyde dehydrogenase: proA (BG90_2136).
- N-Acetyl-L-glutamate 5-semialdehyde <=> N-Acetyl-L-glutamate 5-phosphate. N-Acetyl-L-glutamate 5-semialdehyde + Orthophosphate + NADP+ <=> N-Acetyl-L-glutamate 5-phosphate + NADPH + H+ (R03443, EC 1.2.1.38). Catalysed by N-acetyl-gamma-glutamyl-phosphate reductase: argC (BG90_1756).
- S-Adenosylmethioninamine + Putrescine <=> Spermidine. S-Adenosylmethioninamine + Putrescine <=> 5'-Methylthioadenosine + Spermidine (R01920, EC 2.5.1.16). Catalysed by spermidine synthase: BG90_2117, BG90_5286.
- L-Ornithine <=> L-Proline. L-Ornithine <=> L-Proline + Ammonia (R00671, EC 4.3.1.12). Catalysed by ornithine cyclodeaminase: BG90_5252.
- sn-Glycerol 3-phosphate <=> Glycerone phosphate. sn-Glycerol 3-phosphate + NAD+ <=> Glycerone phosphate + NADH + H+ (R00842, EC 1.1.1.94). Catalysed by glycerol-3-phosphate dehydrogenase (NAD(P)+): BG90_1140.
- sn-Glycerol 3-phosphate <=> Glycerone phosphate. sn-Glycerol 3-phosphate + NADP+ <=> Glycerone phosphate + NADPH + H+ (R00844, EC 1.1.1.94). Catalysed by glycerol-3-phosphate dehydrogenase (NAD(P)+): BG90_1140.
- sn-Glycerol 3-phosphate <=> Glycerone phosphate. sn-Glycerol 3-phosphate + FAD <=> Glycerone phosphate + FADH2 (R00848, EC 1.1.5.3). Catalysed by glycerol-3-phosphate dehydrogenase: BG90_904; glycerol-3-phosphate dehydrogenase subunit C: BG90_4551.
- sn-Glycerol 3-phosphate <=> 1-Acyl-sn-glycerol 3-phosphate. Acyl phosphate + sn-Glycerol 3-phosphate <=> 1-Acyl-sn-glycerol 3-phosphate + Orthophosphate (R12241, EC 2.3.1.275). Catalysed by acyl phosphate:glycerol-3-phosphate acyltransferase: plsY (BG90_769).
- D-Ribulose 5-phosphate <=> D-Xylulose 5-phosphate (R01529, EC 5.1.3.1). Catalysed by ribulose-phosphate 3-epimerase: rpe (BG90_1984).
- 2-Polyprenyl-6-methoxyphenol <=> 2-Polyprenyl-6-methoxy-1,4-benzoquinone. 2-Polyprenyl-6-methoxyphenol + Oxygen <=> 2-Polyprenyl-6-methoxy-1,4-benzoquinone + H2O (R08773, EC 1.14.13.-). Catalysed by 2-octaprenyl-6-methoxyphenol hydroxylase: BG90_2170.
- 2-Polyprenyl-6-methoxy-1,4-benzoquinone <=> 2-Polyprenyl-3-methyl-6-methoxy-1,4-benzoquinone. 2-Polyprenyl-6-methoxy-1,4-benzoquinone + S-Adenosyl-L-methionine <=> 2-Polyprenyl-3-methyl-6-methoxy-1,4-benzoquinone + S-Adenosyl-L-homocysteine (R08774). Catalysed by demethylmenaquinone methyltransferase / 2-methoxy-6-polyprenyl-1,4-benzoquinol methylase: BG90_956.
- 2-Polyprenyl-3-methyl-6-methoxy-1,4-benzoquinone <=> 2-Polyprenyl-3-methyl-5-hydroxy-6-methoxy-1,4-benzoquinone. 2-Polyprenyl-3-methyl-6-methoxy-1,4-benzoquinone + Reduced acceptor + Oxygen <=> 2-Polyprenyl-3-methyl-5-hydroxy-6-methoxy-1,4-benzoquinone + Acceptor + H2O (R08775, EC 1.14.13.-). Catalysed by 3-demethoxyubiquinol 3-hydroxylase: BG90_2004.
- D-Fructose 6-phosphate <=> D-Fructose 1,6-bisphosphate. ATP + D-Fructose 6-phosphate <=> ADP + D-Fructose 1,6-bisphosphate (R00756, EC 2.7.1.11). Catalysed by 6-phosphofructokinase 2: BG90_4418.
- D-Fructose 1,6-bisphosphate <=> Glycerone phosphate + D-Glyceraldehyde 3-phosphate (R01068, EC 4.1.2.13). Catalysed by fructose-bisphosphate aldolase, class II: fba (BG90_833).
- D-Glyceraldehyde 3-phosphate <=> Glycerone phosphate (R01015, EC 5.3.1.1). Catalysed by triosephosphate isomerase (TIM): tpiA (BG90_396).
- D-Glyceraldehyde 3-phosphate <=> 3-Phospho-D-glyceroyl phosphate. D-Glyceraldehyde 3-phosphate + Orthophosphate + NAD+ <=> 3-Phospho-D-glyceroyl phosphate + NADH + H+ (R01061, EC 1.2.1.12). Catalysed by glyceraldehyde 3-phosphate dehydrogenase (phosphorylating): gap (BG90_2119).
- D-Glyceraldehyde 3-phosphate + D-Fructose 6-phosphate <=> D-Erythrose 4-phosphate + D-Xylulose 5-phosphate. D-Fructose 6-phosphate + D-Glyceraldehyde 3-phosphate <=> D-Erythrose 4-phosphate + D-Xylulose 5-phosphate (R01067, EC 2.2.1.1). Catalysed by transketolase: tkt (BG90_2118), BG90_2908, BG90_2909.
- D-Glyceraldehyde 3-phosphate + Sedoheptulose 7-phosphate <=> D-Xylulose 5-phosphate + D-Ribose 5-phosphate. Sedoheptulose 7-phosphate + D-Glyceraldehyde 3-phosphate <=> D-Ribose 5-phosphate + D-Xylulose 5-phosphate (R01641, EC 2.2.1.1). Catalysed by transketolase: tkt, BG90_2908, BG90_2909.
- D-Ribose 5-phosphate <=> 5-Phospho-alpha-D-ribose 1-diphosphate. ATP + D-Ribose 5-phosphate <=> AMP + 5-Phospho-alpha-D-ribose 1-diphosphate (R01049, EC 2.7.6.1). Catalysed by ribose-phosphate pyrophosphokinase: prs (BG90_1065).
- D-Ribose 5-phosphate <=> D-Ribulose 5-phosphate (R01056, EC 5.3.1.6). Catalysed by ribose 5-phosphate isomerase A: rpiA (BG90_3528); ribose 5-phosphate isomerase B: rpiB (BG90_3763).
- D-Glyceraldehyde 3-phosphate + Sedoheptulose 7-phosphate <=> D-Erythrose 4-phosphate + D-Fructose 6-phosphate. Sedoheptulose 7-phosphate + D-Glyceraldehyde 3-phosphate <=> D-Erythrose 4-phosphate + D-Fructose 6-phosphate (R08575, EC 2.2.1.2). Catalysed by transaldolase: tal (BG90_498).
- D-Fructose 6-phosphate <=> D-Fructose 1,6-bisphosphate. D-Fructose 1,6-bisphosphate + H2O <=> D-Fructose 6-phosphate + Orthophosphate (R00762, EC 3.1.3.11). Catalysed by fructose-1,6-bisphosphatase I: BG90_2540.
- L-2-Aminoadipate <=> 2-Oxoadipate. L-2-Aminoadipate + 2-Oxoglutarate <=> 2-Oxoadipate + L-Glutamate (R01939, EC 2.6.1.39). Catalysed by 2-aminoadipate transaminase: BG90_4993, BG90_509.
- 2-Oxoadipate <=> Glutaryl-CoA. 2-Oxoadipate + CoA + NAD+ <=> Glutaryl-CoA + CO2 + NADH + H+ (R01933, EC 1.2.1.-). Catalysed by dihydrolipoyl dehydrogenase: lpdA; 2-oxoglutarate dehydrogenase E2 component (dihydrolipoamide succinyltransferase): sucB.
- Glutaryl-CoA <=> Crotonoyl-CoA. Glutaryl-CoA + Electron-transferring flavoprotein <=> Crotonoyl-CoA + Reduced electron-transferring flavoprotein + CO2 (R02488, EC 1.3.8.6). Catalysed by glutaryl-CoA dehydrogenase: BG90_2319.
- Indole <=> L-Tryptophan. L-Serine + Indole <=> L-Tryptophan + H2O (R00674, EC 4.2.1.20). Catalysed by tryptophan synthase alpha chain: trpA; tryptophan synthase beta chain: trpB.
- Urea <=> Urea-1-carboxylate. ATP + Urea + HCO3- <=> ADP + Orthophosphate + Urea-1-carboxylate (R00774, EC 6.3.4.6). Catalysed by urea/guanidine carboxylase: BG90_3825.
- L-Arginine <=> L-Citrulline. L-Arginine + H2O <=> L-Citrulline + Ammonia (R00552, EC 3.5.3.6). Catalysed by arginine deiminase: arcA (BG90_3377).
- L-Arginine <=> Agmatine. L-Arginine <=> Agmatine + CO2 (R00566, EC 4.1.1.19). Catalysed by arginine decarboxylase: BG90_589.
- Agmatine <=> Putrescine. Agmatine + H2O <=> Putrescine + Urea (R01157, EC 3.5.3.11). Catalysed by agmatinase: speB (BG90_6019).
- Isocitrate <=> Oxalosuccinate. Isocitrate + NADP+ <=> Oxalosuccinate + NADPH + H+ (R01899, EC 1.1.1.42). Catalysed by isocitrate dehydrogenase: icd (BG90_738).
- Oxalosuccinate <=> 2-Oxoglutarate. Oxalosuccinate <=> 2-Oxoglutarate + CO2 (R00268, EC 1.1.1.42). Catalysed by isocitrate dehydrogenase: icd.
- (S)-Malate <=> Fumarate. (S)-Malate <=> Fumarate + H2O (R01082, EC 4.2.1.2). Catalysed by fumarate hydratase, class I: BG90_6114; fumarate hydratase, class II: fumC (BG90_2620).
- D-Glucose 1-phosphate <=> alpha-D-Glucose 6-phosphate (R00959, EC 5.4.2.2). Catalysed by phosphomannomutase / phosphoglucomutase: BG90_2407.
- alpha-D-Glucose 6-phosphate <=> beta-D-Glucose 6-phosphate (R02739, EC 5.3.1.9). Catalysed by glucose-6-phosphate isomerase: BG90_3104.
- beta-D-Glucose 6-phosphate <=> D-Glucono-1,5-lactone 6-phosphate. beta-D-Glucose 6-phosphate + NADP+ <=> D-Glucono-1,5-lactone 6-phosphate + NADPH + H+ (R02736, EC 1.1.1.363, 1.1.1.49). Catalysed by glucose-6-phosphate 1-dehydrogenase: zwf (BG90_2467).
- D-Glucono-1,5-lactone 6-phosphate <=> 6-Phospho-D-gluconate. D-Glucono-1,5-lactone 6-phosphate + H2O <=> 6-Phospho-D-gluconate (R02035, EC 3.1.1.31). Catalysed by 6-phosphogluconolactonase: BG90_2466; 6-phosphogluconolactonase: BG90_485.
- 6-Phospho-D-gluconate <=> D-Ribulose 5-phosphate. 6-Phospho-D-gluconate + NADP+ <=> D-Ribulose 5-phosphate + CO2 + NADPH + H+ (R01528, EC 1.1.1.44). Catalysed by 6-phosphogluconate dehydrogenase: gnd (BG90_4644).
- 6-Phospho-D-gluconate <=> D-Ribulose 5-phosphate. 6-Phospho-D-gluconate + NAD+ <=> D-Ribulose 5-phosphate + CO2 + NADH + H+ (R10221, EC 1.1.1.343). Catalysed by 6-phosphogluconate dehydrogenase: gnd.
- beta-D-Glucose 6-phosphate <=> D-Glucono-1,5-lactone 6-phosphate. beta-D-Glucose 6-phosphate + NAD+ <=> D-Glucono-1,5-lactone 6-phosphate + NADH + H+ (R10907, EC 1.1.1.363). Catalysed by glucose-6-phosphate 1-dehydrogenase: zwf.
- alpha-D-Glucose 6-phosphate <=> beta-D-Fructose 6-phosphate (R02740, EC 5.3.1.9). Catalysed by glucose-6-phosphate isomerase: BG90_3104.
- alpha-D-Glucose 6-phosphate <=> D-Fructose 6-phosphate (R13199, EC 5.3.1.9). Catalysed by glucose-6-phosphate isomerase: BG90_3104.
- D-Glucose 1-phosphate <=> D-Glucose 6-phosphate (R08639, EC 5.4.2.2). Catalysed by phosphomannomutase / phosphoglucomutase: BG90_2407.
- D-Glucose 6-phosphate <=> D-Glucose. ATP + D-Glucose <=> ADP + D-Glucose 6-phosphate (R00299, EC 2.7.1.2). Catalysed by glucokinase: glk (BG90_2465).
- D-Glucose <=> D-Glucono-1,5-lactone. D-Glucose + Quinone <=> D-Glucono-1,5-lactone + Hydroquinone (R00305, EC 1.1.5.9). Catalysed by glucose dehydrogenase: BG90_5451.
- D-Glucono-1,5-lactone <=> D-Gluconic acid. D-Glucono-1,5-lactone + H2O <=> D-Gluconic acid (R01519, EC 3.1.1.17). Catalysed by gluconolactonase: BG90_4109.
- D-Gluconic acid <=> 6-Phospho-D-gluconate. ATP + D-Gluconic acid <=> ADP + 6-Phospho-D-gluconate (R01737, EC 2.7.1.12). Catalysed by gluconokinase: BG90_2142.
- D-Glucose 6-phosphate <=> D-Fructose 6-phosphate (R00771, EC 5.3.1.9). Catalysed by glucose-6-phosphate isomerase: BG90_3104.
- D-Glucose 6-phosphate <=> 1D-myo-Inositol 3-phosphate (R07324, EC 5.5.1.4). Catalysed by myo-inositol-1-phosphate synthase: BG90_4308.
- 1D-myo-Inositol 3-phosphate <=> myo-Inositol. 1D-myo-Inositol 3-phosphate + H2O <=> myo-Inositol + Orthophosphate (R01187, EC 3.1.3.25). Catalysed by myo-inositol-1(or 4)-monophosphatase: BG90_2859.
- myo-Inositol <=> 2,4,6/3,5-Pentahydroxycyclohexanone. myo-Inositol + NAD+ <=> 2,4,6/3,5-Pentahydroxycyclohexanone + NADH + H+ (R01183, EC 1.1.1.18). Catalysed by myo-inositol 2-dehydrogenase / D-chiro-inositol 1-dehydrogenase: BG90_3648, iolG (BG90_3649).
- alpha,alpha-Trehalose <=> D-Glucose. alpha,alpha-Trehalose + H2O <=> 2 D-Glucose (R00010, EC 3.2.1.28). Catalysed by alpha,alpha-trehalase: BG90_5840.
- L-Homoserine <=> O-Succinyl-L-homoserine. Succinyl-CoA + L-Homoserine <=> CoA + O-Succinyl-L-homoserine (R01777, EC 2.3.1.46). Catalysed by homoserine O-acetyltransferase/O-succinyltransferase: metX (BG90_1436).
- Succinate <=> Succinyl-CoA. ATP + Succinate + CoA <=> ADP + Orthophosphate + Succinyl-CoA (R00405, EC 6.2.1.5). Catalysed by succinyl-CoA synthetase alpha subunit: sucD (BG90_851); succinyl-CoA synthetase beta subunit: sucC (BG90_852).
- Succinate <=> Fumarate. Quinone + Succinate <=> Hydroquinone + Fumarate (R02164, EC 1.3.5.1). Catalysed by succinate dehydrogenase flavoprotein subunit: sdhA (BG90_4673); succinate dehydrogenase iron-sulfur subunit: BG90_4674; succinate dehydrogenase cytochrome b subunit: sdhC (BG90_4671); succinate dehydrogenase membrane anchor subunit: sdhD (BG90_4672).
- Succinate <=> Succinyl-CoA. Succinyl-CoA + Acetate <=> Acetyl-CoA + Succinate (R10343, EC 2.8.3.18). Catalysed by succinyl-CoA:acetate CoA-transferase: BG90_5975.
- L-Threonine <=> Glycine. L-Threonine <=> Glycine + Acetaldehyde (R00751, EC 4.1.2.48). Catalysed by threonine aldolase: BG90_3782, ltaA (BG90_5370).
- L-Threonine <=> 2-Oxobutanoate. L-Threonine <=> 2-Oxobutanoate + Ammonia (R00996, EC 4.3.1.19). Catalysed by threonine dehydratase: psdht, ilvA.
- beta-Citronellol <=> (R)-(+)-Citronellal. beta-Citronellol + NAD+ <=> (R)-(+)-Citronellal + NADH + H+ (R10125, EC 1.1.1.-). Catalysed by citronellol/citronellal dehydrogenase: BG90_4325; citronellol/citronellal dehydrogenase: BG90_4326.
- Penicillin <=> 6-Aminopenicillanate. Penicillin + H2O <=> Carboxylate + 6-Aminopenicillanate (R02170, EC 3.5.1.11). Catalysed by penicillin G amidase: BG90_3820, BG90_5374, BG90_868.
- Penicillin <=> Penicilloic acid. Penicillin + H2O <=> Penicilloic acid (R06363, EC 3.5.2.6). Catalysed by beta-lactamase class A: bla (BG90_5478).
- Fe-coproporphyrin III <=> Coproporphyrin III. Fe-coproporphyrin III + 2 H+ <=> Coproporphyrin III + Fe2+ (R11329, EC 4.99.1.9). Catalysed by protoporphyrin/coproporphyrin ferrochelatase: hemH.
- Aminofructose 6-phosphate <=> Iminoerythrose 4-phosphate. Aminofructose 6-phosphate + D-Ribose 5-phosphate <=> Iminoerythrose 4-phosphate + Sedoheptulose 7-phosphate (R06590, EC 2.2.1.1). Catalysed by transketolase: tkt, BG90_2908, BG90_2909.
- AMP <=> ADP. ATP + AMP <=> 2 ADP (R00127, EC 2.7.4.3). Catalysed by adenylate kinase: adk (BG90_760).
- IMP <=> 1-(5'-Phosphoribosyl)-5-formamido-4-imidazolecarboxamide. IMP + H2O <=> 1-(5'-Phosphoribosyl)-5-formamido-4-imidazolecarboxamide (R01127, EC 3.5.4.10). Catalysed by phosphoribosylaminoimidazolecarboxamide formyltransferase / IMP cyclohydrolase: purH (BG90_2167).
- IMP <=> Xanthosine 5'-phosphate. IMP + NAD+ + H2O <=> Xanthosine 5'-phosphate + NADH + H+ (R01130, EC 1.1.1.205). Catalysed by IMP dehydrogenase: guaB (BG90_3007).
- Xanthosine 5'-phosphate <=> Xanthine. Xanthosine 5'-phosphate + Diphosphate <=> Xanthine + 5-Phospho-alpha-D-ribose 1-diphosphate (R02142, EC 2.4.2.8). Catalysed by hypoxanthine phosphoribosyltransferase: BG90_2072.
- Xanthosine 5'-phosphate <=> Xanthosine. Xanthosine 5'-phosphate + H2O <=> Xanthosine + Orthophosphate (R02719, EC 3.1.3.5). Catalysed by 5'/3'-nucleotidase: surE (BG90_3207).
- L-Asparagine <=> L-Aspartate. L-Asparagine + H2O <=> L-Aspartate + Ammonia (R00485, EC 3.5.1.1). Catalysed by L-asparaginase: BG90_3142; L-asparaginase / beta-aspartyl-peptidase: BG90_5128.
- Sulfate <=> Adenylyl sulfate. ATP + Sulfate <=> Diphosphate + Adenylyl sulfate (R00529, EC 2.7.7.4). Catalysed by sulfate adenylyltransferase subunit 1: cysN (BG90_635); sulfate adenylyltransferase subunit 2: BG90_2915, BG90_636.
- L-Asparagine <=> L-Aspartate. ATP + L-Aspartate + L-Glutamine + H2O <=> AMP + Diphosphate + L-Asparagine + L-Glutamate (R00578, EC 6.3.5.4). Catalysed by asparagine synthase (glutamine-hydrolysing): asnB (BG90_4255), asnB (BG90_5837), asnB (BG90_910).
- N-Acetylornithine <=> L-Ornithine. N-Acetylornithine + H2O <=> Acetate + L-Ornithine (R00669, EC 3.5.1.16). Catalysed by acetylornithine deacetylase: argE (BG90_3057).
- Ethanol <=> Acetaldehyde. Ethanol + NADP+ <=> Acetaldehyde + NADPH + H+ (R00746, EC 1.1.1.2). Catalysed by alcohol dehydrogenase (NADP+): BG90_1441.
- Ethanol <=> Acetaldehyde. Ethanol + NAD+ <=> Acetaldehyde + NADH + H+ (R00754, EC 1.1.1.1). Catalysed by S-(hydroxymethyl)glutathione dehydrogenase / alcohol dehydrogenase: BG90_812; alcohol dehydrogenase, propanol-preferring: adhA (BG90_4431), BG90_4456.
- 5-Phosphoribosylamine <=> 5-Phospho-alpha-D-ribose 1-diphosphate. 5-Phosphoribosylamine + Diphosphate + L-Glutamate <=> L-Glutamine + 5-Phospho-alpha-D-ribose 1-diphosphate + H2O (R01072, EC 2.4.2.14). Catalysed by amidophosphoribosyltransferase: purF (BG90_4697).
- L-Leucine <=> 4-Methyl-2-oxopentanoate. L-Leucine + 2-Oxoglutarate <=> 4-Methyl-2-oxopentanoate + L-Glutamate (R01090, EC 2.6.1.42). Catalysed by branched-chain amino acid aminotransferase: ilvE.
- Butanoyl-CoA <=> Crotonoyl-CoA. Butanoyl-CoA + NAD+ <=> Crotonoyl-CoA + NADH + H+ (R01171, EC 1.3.1.44). Catalysed by enoyl-[acyl-carrier protein] reductase / trans-2-enoyl-CoA reductase (NAD+): BG90_16.
- Butanoyl-CoA <=> Crotonoyl-CoA. Butanoyl-CoA + FAD <=> FADH2 + Crotonoyl-CoA (R01175, EC 1.3.8.7). Catalysed by acyl-CoA dehydrogenase: BG90_1104, BG90_34, BG90_3402, BG90_371, BG90_4327, BG90_4532, BG90_981.
- alpha-D-Glucose <=> beta-D-Glucose (R01602, EC 5.1.3.3). Catalysed by aldose 1-epimerase: BG90_2106.
- beta-D-Glucose <=> beta-D-Glucose 6-phosphate. ATP + beta-D-Glucose <=> ADP + beta-D-Glucose 6-phosphate (R01600, EC 2.7.1.2). Catalysed by glucokinase: glk.
- Apo-[acyl-carrier protein] <=> Acyl-carrier protein. CoA + Apo-[acyl-carrier protein] <=> Adenosine 3',5'-bisphosphate + Acyl-carrier protein (R01625, EC 2.7.8.7). Catalysed by holo-[acyl-carrier protein] synthase: acpS (BG90_2668).
- alpha-D-Glucose <=> alpha-D-Glucose 6-phosphate. ATP + alpha-D-Glucose <=> ADP + alpha-D-Glucose 6-phosphate (R01786, EC 2.7.1.2). Catalysed by glucokinase: glk.
- (S)-3-Hydroxybutanoyl-CoA <=> Acetoacetyl-CoA. (S)-3-Hydroxybutanoyl-CoA + NAD+ <=> Acetoacetyl-CoA + NADH + H+ (R01975, EC 1.1.1.35). Catalysed by 3-hydroxyacyl-CoA dehydrogenase / enoyl-CoA hydratase / 3-hydroxybutyryl-CoA epimerase: BG90_1514.
- N-Acetylornithine <=> N-Acetyl-L-glutamate 5-semialdehyde. N-Acetylornithine + 2-Oxoglutarate <=> N-Acetyl-L-glutamate 5-semialdehyde + L-Glutamate (R02283, EC 2.6.1.11). Catalysed by acetylornithine/N-succinyldiaminopimelate aminotransferase: BG90_705.
- Prunasin <=> Mandelonitrile. Prunasin + H2O <=> Mandelonitrile + D-Glucose (R02558, EC 3.2.1.21). Catalysed by beta-glucosidase: BG90_4768.
- (R,R)-Butane-2,3-diol <=> (R)-Acetoin. (R,R)-Butane-2,3-diol + NAD+ <=> (R)-Acetoin + NADH + H+ (R02946, EC 1.1.1.4). Catalysed by meso-butanediol dehydrogenase / (S,S)-butanediol dehydrogenase / diacetyl reductase: BG90_3190.
- Prunasin <=> Amygdalin. Prunasin + D-Glucose <=> Amygdalin + H2O (R02985, EC 3.2.1.21). Catalysed by beta-glucosidase: BG90_4768.
- (S)-3-Hydroxybutanoyl-CoA <=> Crotonoyl-CoA. (S)-3-Hydroxybutanoyl-CoA <=> Crotonoyl-CoA + H2O (R03026, EC 4.2.1.17). Catalysed by enoyl-CoA hydratase: BG90_1994; 3-hydroxyacyl-CoA dehydrogenase / enoyl-CoA hydratase / 3-hydroxybutyryl-CoA epimerase: BG90_1514.
- (S)-2-Methylbutanoyl-CoA <=> 2-Methylbut-2-enoyl-CoA. (S)-2-Methylbutanoyl-CoA + Acceptor <=> 2-Methylbut-2-enoyl-CoA + Reduced acceptor (R03172, EC 1.3.8.7). Catalysed by acyl-CoA dehydrogenase: BG90_1104, BG90_34, BG90_3402, BG90_371, BG90_4327, BG90_4532, BG90_981.
- Links (S)-2-Methylbutanoyl-CoA and CoA. (S)-2-Methylbutanoyl-CoA + Enzyme N6-(dihydrolipoyl)lysine <=> CoA + [Dihydrolipoyllysine-residue (2-methylpropanoyl)transferase] S-(2-methylbutanoyl)dihydrolipoyllysine (R03174, EC 2.3.1.168). Catalysed by 2-oxoisovalerate dehydrogenase E2 component (dihydrolipoyl transacylase): bkdB (BG90_3968), BG90_4268.
- (S,S)-Butane-2,3-diol <=> (S)-Acetoin. (S,S)-Butane-2,3-diol + NAD+ <=> (S)-Acetoin + NADH + H+ (R03707, EC 1.1.1.76). Catalysed by meso-butanediol dehydrogenase / (S,S)-butanediol dehydrogenase / diacetyl reductase: BG90_3190.
- 5-Phosphoribosylamine <=> 5'-Phosphoribosylglycinamide. ATP + 5-Phosphoribosylamine + Glycine <=> ADP + Orthophosphate + 5'-Phosphoribosylglycinamide (R04144, EC 6.3.4.13). Catalysed by phosphoribosylamine---glycine ligase: purD (BG90_445).
- 5'-Phosphoribosylglycinamide <=> 5'-Phosphoribosyl-N-formylglycinamide. 10-Formyltetrahydrofolate + 5'-Phosphoribosylglycinamide <=> Tetrahydrofolate + 5'-Phosphoribosyl-N-formylglycinamide (R04325, EC 2.1.2.2). Catalysed by phosphoribosylglycinamide formyltransferase 1: purN (BG90_725).
- 5'-Phosphoribosyl-N-formylglycinamide <=> 2-(Formamido)-N1-(5'-phosphoribosyl)acetamidine. ATP + 5'-Phosphoribosyl-N-formylglycinamide + L-Glutamine + H2O <=> ADP + Orthophosphate + 2-(Formamido)-N1-(5'-phosphoribosyl)acetamidine + L-Glutamate (R04463, EC 6.3.5.3). Catalysed by phosphoribosylformylglycinamidine synthase: purL (BG90_3107).
- 2-(Formamido)-N1-(5'-phosphoribosyl)acetamidine <=> Aminoimidazole ribotide. ATP + 2-(Formamido)-N1-(5'-phosphoribosyl)acetamidine <=> ADP + Orthophosphate + Aminoimidazole ribotide (R04208, EC 6.3.3.1). Catalysed by phosphoribosylformylglycinamidine cyclo-ligase: purM (BG90_2244).
- Aminoimidazole ribotide <=> 5-Carboxyamino-1-(5-phospho-D-ribosyl)imidazole. ATP + Aminoimidazole ribotide + HCO3- <=> ADP + Orthophosphate + 5-Carboxyamino-1-(5-phospho-D-ribosyl)imidazole (R07404, EC 6.3.4.18). Catalysed by 5-(carboxyamino)imidazole ribonucleotide synthase: purK (BG90_830).
- 5-Carboxyamino-1-(5-phospho-D-ribosyl)imidazole <=> 1-(5-Phospho-D-ribosyl)-5-amino-4-imidazolecarboxylate (R07405, EC 5.4.99.18). Catalysed by 5-(carboxyamino)imidazole ribonucleotide mutase: purE (BG90_831).
- 1-(5-Phospho-D-ribosyl)-5-amino-4-imidazolecarboxylate <=> 1-(5'-Phosphoribosyl)-5-amino-4-(N-succinocarboxamide)-imidazole. ATP + 1-(5-Phospho-D-ribosyl)-5-amino-4-imidazolecarboxylate + L-Aspartate <=> ADP + Orthophosphate + 1-(5'-Phosphoribosyl)-5-amino-4-(N-succinocarboxamide)-imidazole (R04591, EC 6.3.2.6). Catalysed by phosphoribosylaminoimidazole-succinocarboxamide synthase: purC (BG90_832).
- 1-(5'-Phosphoribosyl)-5-amino-4-(N-succinocarboxamide)-imidazole <=> 1-(5'-Phosphoribosyl)-5-amino-4-imidazolecarboxamide. 1-(5'-Phosphoribosyl)-5-amino-4-(N-succinocarboxamide)-imidazole <=> Fumarate + 1-(5'-Phosphoribosyl)-5-amino-4-imidazolecarboxamide (R04559, EC 4.3.2.2). Catalysed by adenylosuccinate lyase: purB (BG90_2143).
- 1-(5'-Phosphoribosyl)-5-amino-4-imidazolecarboxamide <=> 1-(5'-Phosphoribosyl)-5-formamido-4-imidazolecarboxamide. 10-Formyltetrahydrofolate + 1-(5'-Phosphoribosyl)-5-amino-4-imidazolecarboxamide <=> Tetrahydrofolate + 1-(5'-Phosphoribosyl)-5-formamido-4-imidazolecarboxamide (R04560, EC 2.1.2.3). Catalysed by phosphoribosylaminoimidazolecarboxamide formyltransferase / IMP cyclohydrolase: purH.
- 5'-Phosphoribosylglycinamide <=> 5'-Phosphoribosyl-N-formylglycinamide. Formate + ATP + 5'-Phosphoribosylglycinamide <=> ADP + Orthophosphate + 5'-Phosphoribosyl-N-formylglycinamide (R06974, EC 6.3.1.21). Catalysed by phosphoribosylglycinamide formyltransferase 2: purT (BG90_482).
- (2S,3S)-3-Hydroxy-2-methylbutanoyl-CoA <=> 2-Methylacetoacetyl-CoA. (2S,3S)-3-Hydroxy-2-methylbutanoyl-CoA + NAD+ <=> 2-Methylacetoacetyl-CoA + NADH + H+ (R04203, EC 1.1.1.35). Catalysed by 3-hydroxyacyl-CoA dehydrogenase / enoyl-CoA hydratase / 3-hydroxybutyryl-CoA epimerase: BG90_1514.
- (2S,3S)-3-Hydroxy-2-methylbutanoyl-CoA <=> 2-Methylbut-2-enoyl-CoA. (2S,3S)-3-Hydroxy-2-methylbutanoyl-CoA <=> 2-Methylbut-2-enoyl-CoA + H2O (R04204, EC 4.2.1.17). Catalysed by enoyl-CoA hydratase: BG90_1994; 3-hydroxyacyl-CoA dehydrogenase / enoyl-CoA hydratase / 3-hydroxybutyryl-CoA epimerase: BG90_1514.
- 2-Octaprenyl-6-methoxy-1,4-benzoquinone <=> 2-Octaprenyl-3-methyl-6-methoxy-1,4-benzoquinone. 2-Octaprenyl-6-methoxy-1,4-benzoquinone + S-Adenosyl-L-methionine <=> 2-Octaprenyl-3-methyl-6-methoxy-1,4-benzoquinone + S-Adenosyl-L-homocysteine (R04990). Catalysed by demethylmenaquinone methyltransferase / 2-methoxy-6-polyprenyl-1,4-benzoquinol methylase: BG90_956.
- 2-Octaprenyl-3-methyl-5-hydroxy-6-methoxy-1,4-benzoquinone <=> Ubiquinone-8. 2-Octaprenyl-3-methyl-5-hydroxy-6-methoxy-1,4-benzoquinone + S-Adenosyl-L-methionine <=> Ubiquinone-8 + S-Adenosyl-L-homocysteine (R05614, EC 2.1.1.64). Catalysed by 2-polyprenyl-6-hydroxyphenyl methylase / 3-demethylubiquinone-9 3-methyltransferase: ubiG.
- Diplopterol <=> Squalene. Squalene + H2O <=> Diplopterol (R07323, EC 4.2.1.129). Catalysed by squalene-hopene/tetraprenyl-beta-curcumene cyclase: shc (BG90_4049).
- meso-2,3-Butanediol <=> (R)-Acetoin. meso-2,3-Butanediol + NAD+ <=> (R)-Acetoin + NADH + H+ (R10505, EC 1.1.1.-). Catalysed by meso-butanediol dehydrogenase / (S,S)-butanediol dehydrogenase / diacetyl reductase: BG90_3190.
- UDP-glucose <=> D-Glucose 1-phosphate. UTP + D-Glucose 1-phosphate <=> Diphosphate + UDP-glucose (R00289, EC 2.7.7.9). Catalysed by UTP--glucose-1-phosphate uridylyltransferase: galU (BG90_2296), galU (BG90_3641), galU (BG90_4708).
- D-Fructose <=> D-Fructose 6-phosphate. ATP + D-Fructose <=> ADP + D-Fructose 6-phosphate (R00760, EC 2.7.1.4). Catalysed by fructokinase: BG90_1278, BG90_805.
- UDP-glucose <=> alpha,alpha'-Trehalose 6-phosphate. UDP-glucose + alpha-D-Glucose 6-phosphate <=> UDP + alpha,alpha'-Trehalose 6-phosphate (R02737, EC 2.4.1.15). Catalysed by trehalose 6-phosphate synthase: otsA (BG90_2687), otsA (BG90_547).
- alpha,alpha'-Trehalose 6-phosphate <=> alpha,alpha-Trehalose. alpha,alpha'-Trehalose 6-phosphate + H2O <=> alpha,alpha-Trehalose + Orthophosphate (R02778, EC 3.1.3.12). Catalysed by trehalose 6-phosphate phosphatase: otsB (BG90_2686).
- (S)-3-Methyl-2-oxopentanoic acid + Enzyme N6-(lipoyl)lysine <=> [Dihydrolipoyllysine-residue (2-methylpropanoyl)transferase] S-(2-methylbutanoyl)dihydrolipoyllysine + CO2 (R04225, EC 1.2.4.4). Catalysed by 2-oxoisovalerate dehydrogenase E1 component subunit alpha: bkdA1 (BG90_3970), pdhA (BG90_4266); 2-oxoisovalerate dehydrogenase E1 component subunit beta: bkdA2 (BG90_3969), BG90_4267.
- Prephytoene diphosphate <=> all-trans-Phytoene + Diphosphate (R07270, EC 2.5.1.32). Catalysed by 15-cis-phytoene synthase: hpnD.
- Enzyme N6-(dihydrolipoyl)lysine + NAD+ <=> Enzyme N6-(lipoyl)lysine + NADH + H+ (R07618, EC 1.8.1.4). Catalysed by dihydrolipoyl dehydrogenase: lpdA.
- (2E)-3-(4-Hydroxyphenyl)-2-isocyanoprop-2-enoate <=> Paerucumarin (R12884). Catalysed by paerucumarin biosynthesis protein PvcC: BG90_4254.

Other genes on the map
- plsX (BG90_2650): fatty acid/phospholipid synthesis protein PlsX [K03621; EC 2.3.1.274]
- BG90_806: short chain dehydrogenase family protein [K08261; EC 1.1.99.21, 1.1.99.22]
- BG90_3419: FAD-NAD(P)-binding family protein [K10531; EC 1.14.13.195, 1.14.13.196]
- BG90_4253: taurine catabolism dioxygenase TauD, TfdA family protein [K22874; EC 1.14.20.9, 1.14.20.10]
- pvcA (BG90_4252): paerucumarin biosynthesis protein PvcA [K22952; EC 4.1.99.24]
- BG90_2738: SCP-2 sterol transfer family protein [K24843]

Modules complete in this genome
- Valine/isoleucine biosynthesis, pyruvate => valine / 2-oxobutanoate => isoleucine (M00019)
- Cysteine biosynthesis, serine => cysteine (M00021)
- Shikimate pathway, phosphoenolpyruvate + erythrose-4P => chorismate (M00022)
- Tryptophan biosynthesis, chorismate => tryptophan (M00023)
- Phenylalanine biosynthesis, chorismate => phenylpyruvate => phenylalanine (M00024)
- Histidine biosynthesis, PRPP => histidine (M00026)
- Glyoxylate cycle (M00012)
- Ubiquinone biosynthesis, prokaryotes, chorismate (+ polyprenyl-PP) => ubiquinol (M00117)
- Pantothenate biosynthesis, valine/L-aspartate => pantothenate (M00119)
- Threonine biosynthesis, aspartate => homoserine => threonine (M00018)
- Heme biosynthesis, plants and bacteria, glutamate => heme (M00121)
- Leucine biosynthesis, 2-oxoisovalerate => 2-oxoisocaproate (M00432)
- dTDP-L-Rha biosynthesis, Glc-1P => dTDP-L-Rha (M00793)
- Ubiquinone biosynthesis, O2-independent, prokaryotes, chorismate (+ polyprenyl-PP) => ubiquinol (M00989)
